One subsystem of Path2Models BMID000000142575, a genome-scale metabolic model of Streptomyces hygroscopicus subsp. jinggangensis TL01: 8 reactions and 7 genes.
The model assigns no subsystems; reactions are grouped by the KEGG pathway of their KEGG reaction, so a group may be only a fragment of its pathway. Arrows are two-way because the pipeline did not curate directions.

reaction | equation | compartment | EC | gene rule | PMID
Pyridoxamine:oxygen oxidoreductase (deaminating) | H2O + dioxygen + pyridoxaminium(1+) <=> NH4(+) + hydrogen peroxide + pyridoxal | intracellular | 1.4.3.5 | SHJGH_4492 or SHJGH_4516 | -
Pyridoxamine-5'-phosphate:oxygen oxidoreductase (deaminating) | H2O + pyridoxamine 5'-phosphate(1-) + dioxygen <=> NH4(+) + pyridoxal 5'-phosphate + hydrogen peroxide | intracellular | 1.4.3.5 | SHJGH_4492 or SHJGH_4516 | -
Pyridoxal 5-phosphate synthase | H(+) + pyridoxal 5'-phosphate + 3 H2O + L-glutamate + phosphate <=> D-ribulose 5-phosphate(2-) + L-glutamine zwitterion + D-glyceraldehyde 3-phosphate | intracellular | 4.3.3.6 | SHJGH_2710 or SHJGH_2711 | -
Pyridoxine 5-phosphate:oxygen oxidoreductase | dioxygen + pyridoxine 5'-phosphate(2-) <=> pyridoxal 5'-phosphate + hydrogen peroxide | intracellular | 1.4.3.5 | SHJGH_4492 or SHJGH_4516 | -
Pyridoxine:oxygen oxidoreductase (deaminating) | dioxygen + pyridoxine <=> hydrogen peroxide + pyridoxal | intracellular | 1.1.3.12, 1.4.3.5 | SHJGH_4492 or SHJGH_4516 | -
Pyridoxine:NADP+ 4-oxidoreductase | H(+) + pyridoxal + NADPH <=> pyridoxine + NADP(+) | intracellular | 1.1.1.65 | SHJGH_4492 or SHJGH_4516 | -
O-Phospho-4-hydroxy-L-threonine phospho-lyase (adding water) | H2O + 4-(phosphonooxy)-L-threonine <=> 4-hydroxy-L-threonine + phosphate | intracellular | 4.2.3.1 | SHJGH_4588 or SHJGH_6197 | -
O-Phospho-4-hydroxy-L-threonine:2-oxoglutarate aminotransferase | 2-oxoglutarate + 4-(phosphonooxy)-L-threonine <=> (R)-3-hydroxy-2-oxo-4-(phosphonatoooxy)butanoate + L-glutamate | intracellular | 2.6.1.52 | SHJGH_4536 | -

Genes: SHJGH_2710, SHJGH_2711, SHJGH_4492, SHJGH_4516, SHJGH_4588, SHJGH_6197, SHJGH_4536

Subsystem: Vitamin B6 metabolism